Urea cycle in Blautia gnavus ERR1203926
Subsystem of AGORA2 Blautia gnavus ERR1203926, a genome-scale metabolic model of Blautia gnavus ERR1203926, version 2.01. It holds 7 reactions and 6 genes.

reaction | equation | compartment | EC | gene rule | PMID
ACGS: N-acetylglutamate synthase | Acetyl-CoA + L-glutamate -> N-acetyl-L-glutamate(2-) + CoA + H+ | cytosol | 2.3.1.1 | ERR1203926.contigs.RAST.CDS.2182 | -
ACODAr: Acetylornithine deacetylase, reversible | N(2)-acetyl-L-ornithine + H2O <-> Acetate + Ornithine | cytosol | 3.5.1.14, 3.5.1.16 | ERR1203926.contigs.RAST.CDS.1770 | -
OCBT: ornithine carbamoyltransferase | Carbamoyl phosphate + Ornithine <-> L-citrulline + H+ + phosphate | cytosol | 2.1.3.3 | ERR1203926.contigs.RAST.CDS.2710 or ERR1203926.contigs.RAST.CDS.1771 | -
ORNDC: Ornithine Decarboxylase | H+ + Ornithine -> CO2 + Putrescine | cytosol | 4.1.1.17 | - | -
SPMS: Spermidine Synthase | S-Adenosylmethioninamine + Putrescine -> 5-Methylthioadenosine + H+ + Spermidine | cytosol | 2.5.1.16 | ERR1203926.contigs.RAST.CDS.698 | -
AGPR: N-acetyl-g-glutamyl-phosphate reductase | 2-acetamido-5-oxopentanoate + NADP+ + phosphate <-> N-acetyl-L-gamma-glutamyl phosphate(3-) + H+ + NADPH | cytosol | 1.2.1.38 | ERR1203926.contigs.RAST.CDS.2180 | -
G5SADs: L-Glutamate 5-Semialdehyde Dehydratase (Spontaneous) | L-Glutamate 5-semialdehyde -> 1-Pyrroline-5-carboxylate + H2O + H+ | cytosol | - | - | -

Genes: ERR1203926.contigs.RAST.CDS.2182, ERR1203926.contigs.RAST.CDS.1770, ERR1203926.contigs.RAST.CDS.2180, ERR1203926.contigs.RAST.CDS.2710, ERR1203926.contigs.RAST.CDS.1771, ERR1203926.contigs.RAST.CDS.698